Purine synthesis in Acinetobacter baumannii ABNIH16
Subsystem of AGORA2 Acinetobacter baumannii ABNIH16, a genome-scale metabolic model of Acinetobacter baumannii ABNIH16, version 2.01. It holds 12 reactions and 11 genes.

- N6-(1,2-Dicarboxyethyl)-AMP ⇌ AMP + Fumarate in the cytosol. adenylsuccinate lyase (EC 4.3.2.2), encoded by ABNIH16_RS23380.
- (S)-2-[5-Amino-1-(5-phospho-D-ribosyl)imidazole-4-carboxamido]succinate ⇌ 5-Amino-1-(5-Phospho-D-ribosyl)imidazole-4-carboxamide + Fumarate in the cytosol. adenylosuccinate lyase (EC 4.3.2.2), encoded by ABNIH16_RS23380.
- 10-Formyltetrahydrofolate + 5-Amino-1-(5-Phospho-D-ribosyl)imidazole-4-carboxamide ⇌ 5-Formamido-1-(5-phospho-D-ribosyl)imidazole-4-carboxamide + 5,6,7,8-Tetrahydrofolate in the cytosol. Phosphoribosylaminoimidazolecarboxamide Formyltransferase (EC 2.1.2.3), encoded by 1094480.3.852_12.peg.
- Water + IMP ⇌ 5-Formamido-1-(5-phospho-D-ribosyl)imidazole-4-carboxamide in the cytosol. IMP Cyclohydrolase (EC 2.1.2.3, 3.5.4.10), encoded by 1094480.3.852_12.peg.
- L-glutamine + Water + 5-Phospho-alpha-D-ribose 1-diphosphate → L-glutamate + Diphosphate + 5-Phospho-beta-D-ribosylamine in the cytosol. Glutamine Phosphoribosyldiphosphate Amidotransferase (EC 2.4.2.14), encoded by 1094480.3.744.peg.
- ATP + Glycine + 5-Phospho-beta-D-ribosylamine → ADP + N1-(5-Phospho-D-ribosyl)glycinamide + proton + hydrogenphosphate in the cytosol. phosphoribosylglycinamide synthetase (EC 6.3.4.13), encoded by 1094480.3.851.peg.
- 10-Formyltetrahydrofolate + N1-(5-Phospho-D-ribosyl)glycinamide → N2-Formyl-N1-(5-phospho-D-ribosyl)glycinamide + proton + 5,6,7,8-Tetrahydrofolate in the cytosol. phosphoribosylglycinamide formyltransferase, irreversible (EC 2.1.2.2), encoded by 1094480.3.2287_4.peg or 1094480.3.2484_3.peg.
- ATP + N2-Formyl-N1-(5-phospho-D-ribosyl)glycinamide + L-glutamine + Water → ADP + 2-(Formamido)-N1-(5-phospho-D-ribosyl)acetamidine + L-glutamate + proton + hydrogenphosphate in the cytosol. Phosphoribosylformylglycinamidine Synthase (EC 6.3.5.3), encoded by 1094480.3.2669_5_6.peg or 1094480.3.2669_5_6.peg.
- ATP + 2-(Formamido)-N1-(5-phospho-D-ribosyl)acetamidine → ADP + 5-amino-1-(5-phospho-D-ribosyl)imidazole + 2 proton + hydrogenphosphate in the cytosol. phosphoribosylaminoimidazole synthase (EC 6.3.3.1), encoded by 1094480.3.2485_8.peg.
- 5-amino-1-(5-phospho-D-ribosyl)imidazole + ATP + Bicarbonate → 5-amino-1-(5-phospho-D-ribosyl)imidazole-4-carboxylate + ADP + proton + hydrogenphosphate in the cytosol. Phosphoribosylaminoimidazole carboxylase (EC 4.1.1.21), encoded by 1094480.3.3201_9.peg.
- 5-amino-1-(5-phospho-D-ribosyl)imidazole-4-carboxylate + L-aspartate + ATP → (S)-2-[5-Amino-1-(5-phospho-D-ribosyl)imidazole-4-carboxamido]succinate + ADP + proton + hydrogenphosphate in the cytosol. phosphoribosylaminoimidazolesuccinocarboxamide synthase (EC 6.3.2.6), encoded by 1094480.3.2269_10.peg.
- ATP + Formate + N1-(5-Phospho-D-ribosyl)glycinamide → ADP + N2-Formyl-N1-(5-phospho-D-ribosyl)glycinamide + proton + hydrogenphosphate in the cytosol. GAR transformylase-T (EC 2.1.2.-), encoded by ABNIH16_RS32500.